Pyrimidine synthesis in Staphylococcus aureus subsp aureus CGS00
Subsystem of AGORA2 Staphylococcus aureus subsp aureus CGS00, a genome-scale metabolic model of Staphylococcus aureus subsp aureus CGS00, version 2.01. It holds 23 reactions and 14 genes.

reaction | equation | compartment | EC | gene rule | PMID
CBPS: Carbamoyl-Phosphate Synthase (Glutamine-Hydrolysing) | 2 ATP + L-glutamine + Water + Bicarbonate => 2 ADP + Carbamoyl phosphate + L-glutamate + 2 proton + hydrogenphosphate | cytosol | 6.3.5.5 | 543538.3.1458_4.peg or 543538.3.1459_1.peg | -
ASPCT: aspartate carbamoyltransferase | L-aspartate + Carbamoyl phosphate => N-Carbamoyl-L-aspartate + proton + hydrogenphosphate | cytosol | 2.1.3.2 | 543538.3.1456_5.peg | -
DHORTS: Dihydroorotase | (S)-dihydroorotate + Water <=> N-Carbamoyl-L-aspartate + proton | cytosol | 3.5.2.3 | 543538.3.1457_6.peg | -
CTPS2: CTP Synthase (Glutamine) | ATP + L-glutamine + Water + UTP => ADP + CTP + L-glutamate + 2 proton + hydrogenphosphate | cytosol | 6.3.4.2 | 543538.3.2398_19.peg | -
DHORD2: dihydoorotic acid dehydrogenase (quinone8) | (S)-dihydroorotate + Ubiquinone-8 => Orotate + Ubiquinol-8 | cytosol | 1.3.5.2 | 543538.3.702_12.peg | -
OROTPT: Orotidine-5-phosphate pyrophosphate phosphoribosyltransferase | Orotate + 5-Phospho-alpha-D-ribose 1-diphosphate => Orotidine 5-phosphate + Diphosphate | cytosol | 2.4.2.10 | 543538.3.1461_13.peg | -
OMPDC: Orotidine-5-Phosphate Decarboxylase | proton + Orotidine 5-phosphate => Carbon dioxide + UMP | cytosol | 4.1.1.23 | 543538.3.1460_14.peg | -
DHORD5: dihydroorotic acid (menaquinone-8) | (S)-dihydroorotate + Menaquinone 8 => Menaquinol 8 + Orotate | cytosol | 1.3.5.2 | 543538.3.702_12.peg | -
URIK1: Uridine Kinase (ATP:Uridine) | ATP + Uridine => ADP + proton + UMP | cytosol | 2.7.1.213, 2.7.1.48 | CGSSA00_RS16270 | -
URIK10: cytidine kinase (dCTP:Cytidine) | Cytidine + dCTP => CMP + dCDP + proton | cytosol | 2.7.1.48 | CGSSA00_RS16270 | -
URIK11: cytidine kinase (dUTP:Cytidine) | Cytidine + dUTP => CMP + dUDP + proton | cytosol | 2.7.1.48 | CGSSA00_RS16270 | -
URIK12: cytidine kinase (dATP:Cytidine) | Cytidine + dATP => CMP + dADP + proton | cytosol | 2.7.1.48 | CGSSA00_RS16270 | -
URIK13: cytidine kinase (dGTP:Cytidine) | Cytidine + dGTP => CMP + dGDP + proton | cytosol | 2.7.1.48 | CGSSA00_RS16270 | -
URIK14: cytidine kinase (dTTP:Cytidine) | Cytidine + dTTP => CMP + dTDP + proton | cytosol | 2.7.1.48 | CGSSA00_RS16270 | -
URIK2: uridine kinase (GTP:Uridine) | GTP + Uridine => GDP + proton + UMP | cytosol | 2.7.1.48 | CGSSA00_RS16270 | -
URIK3: uridine kinase (ITP:Uridine) | ITP(3-) + Uridine => proton + IDP(3-) + UMP | cytosol | 2.7.1.48 | CGSSA00_RS16270 | -
URIK4: uridine kinase (UTP:Uridine) | Uridine + UTP => proton + UDP + UMP | cytosol | 2.7.1.48 | CGSSA00_RS16270 | -
URIK5: uridine kinase (dCTP:Uridine) | dCTP + Uridine => dCDP + proton + UMP | cytosol | 2.7.1.48 | CGSSA00_RS16270 | -
URIK6: uridine kinase (dUTP:Uridine) | dUTP + Uridine => dUDP + proton + UMP | cytosol | 2.7.1.48 | CGSSA00_RS16270 | -
URIK7: uridine kinase (dATP:Uridine) | dATP + Uridine => dADP + proton + UMP | cytosol | 2.7.1.48 | CGSSA00_RS16270 | -
URIK8: uridine kinase (dGTP:Uridine) | dGTP + Uridine => dGDP + proton + UMP | cytosol | 2.7.1.48 | CGSSA00_RS16270 | -
URIK9: uridine kinase (dTTP:Uridine) | dTTP + Uridine => dTDP + proton + UMP | cytosol | 2.7.1.48 | CGSSA00_RS16270 | -
YUMPS: yUMP synthetase | alpha-D-Ribose 5-phosphate + uracil <=> Water + Pseudouridine 5-phosphate | cytosol | 4.2.1.70 | (CGSSA00_RS23090 and CGSSA00_RS28310) or (unknown gene and CGSSA00_RS15675 and CGSSA00_RS17055 and CGSSA00_RS22700 and unknown genes | -